Valine, leucine, and isoleucine metabolism in an organism or community that the file does not name
Subsystem of Aliivibrio_sp_A11_bc57_testmultiplegenomes (TheMEMOLab/SalmonMicrobialGenomeAtlas_SMGA), a genome-scale metabolic model of an organism or community that the file does not name. It holds 16 reactions and 16 genes.

1. (R)-2,3-Dihydroxy-3-methylpentanoate:NADP+ oxidoreductase
   (R)-2,3-Dihydroxy-3-methylpentanoate + NADP+ <-> (R)-3-Hydroxy-3-methyl-2-oxopentanoate + H+ + NADPH  (cytosol)
   Genes: Aliivibrio_sp._A11_bc57__testmultiplegenomes.RAST.CDS.2305

2. dihydroxy-acid dehydratase (2,3-dihydroxy-3-methylbutanoate), EC 4.2.1.9
   (R)-2,3-Dihydroxy-3-methylbutanoate -> 3-methyl-2-oxobutanoate + H2O  (cytosol)
   Genes: Aliivibrio_sp._A11_bc57__testmultiplegenomes.RAST.CDS.2276

3. 3-methyl-2-oxobutanoate synthase
   3-Carboxy-3-hydroxy-4-methylpentanoate + CoA + H+ <-> 3-methyl-2-oxobutanoate + Acetyl-CoA + H2O  (cytosol)
   Genes: Aliivibrio_sp._A11_bc57__testmultiplegenomes.RAST.CDS.1982

4. Valine-pyruvate aminotransferase, reversible, EC 2.6.1.66
   Pyruvate + L-valine <-> 3-methyl-2-oxobutanoate + L-alanine  (cytosol)
   Genes: Aliivibrio_sp._A11_bc57__testmultiplegenomes.RAST.CDS.2245

5. Dihydroxy-acid dehydratase (2,3-dihydroxy-3-methylpentanoate), EC 4.2.1.9
   (R)-2,3-Dihydroxy-3-methylpentanoate -> 3-methyl-2-oxopentanoate + H2O  (cytosol)
   Genes: Aliivibrio_sp._A11_bc57__testmultiplegenomes.RAST.CDS.2276

6. 3 hydroxyisobutyrate dehydrogenase
   3-hydroxy-2-methylpropanoate + NAD+ -> 2-methyl-3-oxopropanoate + H+ + NADH  (cytosol)
   Genes: Aliivibrio_sp._A11_bc57__testmultiplegenomes.RAST.CDS.195 or Aliivibrio_sp._A11_bc57__testmultiplegenomes.RAST.CDS.2235

7. (2R,3S)-3-methylmalate:NAD+ oxidoreductase
   D-erythro-3-Methylmalate + NAD+ -> 2-Oxobutanoate + CO2 + NADH  (cytosol)
   Genes: Aliivibrio_sp._A11_bc57__testmultiplegenomes.RAST.CDS.1983

8. (S)-2-Aceto-2-hydroxybutanoate pyruvate-lyase (carboxylating)
   2-Oxobutanoate + Hydroxy ethyl Thiamin diphosphate <-> (S)-2-Aceto-2-hydroxybutanoate + Thiamine diphosphate  (cytosol)
   Genes: (Aliivibrio_sp._A11_bc57__testmultiplegenomes.RAST.CDS.2555 or Aliivibrio_sp._A11_bc57__testmultiplegenomes.RAST.CDS.2277) and (Aliivibrio_sp._A11_bc57__testmultiplegenomes.RAST.CDS.2554 or Aliivibrio_sp._A11_bc57__testmultiplegenomes.RAST.CDS.2278)

9. pyruvatethiamin diphosphate acetaldehydetransferase
   H+ + Pyruvate + Thiamine diphosphate -> CO2 + Hydroxy ethyl Thiamin diphosphate  (cytosol)
   Genes: ((Aliivibrio_sp._A11_bc57__testmultiplegenomes.RAST.CDS.2278 or Aliivibrio_sp._A11_bc57__testmultiplegenomes.RAST.CDS.2554) and (Aliivibrio_sp._A11_bc57__testmultiplegenomes.RAST.CDS.2555 or Aliivibrio_sp._A11_bc57__testmultiplegenomes.RAST.CDS.2277)) or Aliivibrio_sp._A11_bc57__testmultiplegenomes.RAST.CDS.2634

10. Lipoamide synthase
   S-Acetyldihydrolipoamide + Thiamine diphosphate -> Hydroxy ethyl Thiamin diphosphate + lipoamide  (cytosol)
   Genes: Aliivibrio_sp._A11_bc57__testmultiplegenomes.RAST.CDS.2634

11. 3-isopropylmalate dehydrogenase (EC 1.1.1.85)
   3-Carboxy-2-hydroxy-4-methylpentanoate + NAD+ <-> 3-Carboxy-4-methyl-2-oxopentanoate + H+ + NADH  (cytosol)
   Genes: Aliivibrio_sp._A11_bc57__testmultiplegenomes.RAST.CDS.1983

12. 3-isopropylmalate dehydratase, EC 4.2.1.33
   3-Carboxy-2-hydroxy-4-methylpentanoate <-> 2-Isopropylmaleate + H2O  (cytosol)
   Genes: Aliivibrio_sp._A11_bc57__testmultiplegenomes.RAST.CDS.1985 or (Aliivibrio_sp._A11_bc57__testmultiplegenomes.RAST.CDS.1985 and Aliivibrio_sp._A11_bc57__testmultiplegenomes.RAST.CDS.1984) or Aliivibrio_sp._A11_bc57__testmultiplegenomes.RAST.CDS.1984

13. 2-isopropylmalate hydratase, EC 4.2.1.33
   2-Isopropylmaleate + H2O <-> 3-Carboxy-3-hydroxy-4-methylpentanoate  (cytosol)
   Genes: Aliivibrio_sp._A11_bc57__testmultiplegenomes.RAST.CDS.1985 or (Aliivibrio_sp._A11_bc57__testmultiplegenomes.RAST.CDS.1985 and Aliivibrio_sp._A11_bc57__testmultiplegenomes.RAST.CDS.1984) or Aliivibrio_sp._A11_bc57__testmultiplegenomes.RAST.CDS.1984

14. ketol-acid reductoisomerase (2,3-dihydroxy-3-methylbutanoate), EC 1.1.1.383, 1.1.1.86
   (R)-2,3-Dihydroxy-3-methylbutanoate + NADP+ <-> (S)-2-Acetolactate + H+ + NADPH  (cytosol)
   Genes: Aliivibrio_sp._A11_bc57__testmultiplegenomes.RAST.CDS.2305

15. ketol-acid reductoisomerase (2,3-dihydroxy-3-methylbutanoate)
   (R)-2,3-Dihydroxy-3-methylbutanoate + NADP+ <-> 2-Oxo-3-hydroxyisovalerate + H+ + NADPH  (cytosol)
   Genes: Aliivibrio_sp._A11_bc57__testmultiplegenomes.RAST.CDS.2305

16. 2-Methylacetyl-CoA thiolase, EC 2.3.1.16, 2.3.1.9
   2-methylacetoacetyl-CoA(4-) + CoA -> Acetyl-CoA + Propanoyl-CoA  (cytosol)
   Genes: Aliivibrio_sp._A11_bc57__testmultiplegenomes.RAST.CDS.2236 or Aliivibrio_sp._A11_bc57__testmultiplegenomes.RAST.CDS.194

Genes: Aliivibrio_sp._A11_bc57__testmultiplegenomes.RAST.CDS.2305, Aliivibrio_sp._A11_bc57__testmultiplegenomes.RAST.CDS.1982, Aliivibrio_sp._A11_bc57__testmultiplegenomes.RAST.CDS.2555, Aliivibrio_sp._A11_bc57__testmultiplegenomes.RAST.CDS.2277, Aliivibrio_sp._A11_bc57__testmultiplegenomes.RAST.CDS.2554, Aliivibrio_sp._A11_bc57__testmultiplegenomes.RAST.CDS.2278, Aliivibrio_sp._A11_bc57__testmultiplegenomes.RAST.CDS.2634, Aliivibrio_sp._A11_bc57__testmultiplegenomes.RAST.CDS.2276, Aliivibrio_sp._A11_bc57__testmultiplegenomes.RAST.CDS.195, Aliivibrio_sp._A11_bc57__testmultiplegenomes.RAST.CDS.2235, Aliivibrio_sp._A11_bc57__testmultiplegenomes.RAST.CDS.1983, Aliivibrio_sp._A11_bc57__testmultiplegenomes.RAST.CDS.1985, Aliivibrio_sp._A11_bc57__testmultiplegenomes.RAST.CDS.1984, Aliivibrio_sp._A11_bc57__testmultiplegenomes.RAST.CDS.2236, Aliivibrio_sp._A11_bc57__testmultiplegenomes.RAST.CDS.194, Aliivibrio_sp._A11_bc57__testmultiplegenomes.RAST.CDS.2245